Pathway: Sulfur cycle - Gracilinanus agilis (agile gracile opossum)
KEGG pathway gas01320
Organism: Gracilinanus agilis (agile gracile opossum) (Eukaryotes > Animals > Mammals > Didelphimorphia)
Projected from a reference pathway through KEGG orthologs, so not all of it need apply to this organism.
Class: Pathway map

Reactions
  Sulfate => Adenylyl sulfate. ATP + Sulfate <=> Diphosphate + Adenylyl sulfate (R00529, EC 2.7.7.4). Catalysed by 3'-phosphoadenosine 5'-phosphosulfate synthase: PAPSS2 (123233052), PAPSS1 (123252951).
  Adenylyl sulfate => 3'-Phosphoadenylyl sulfate. ATP + Adenylyl sulfate <=> ADP + 3'-Phosphoadenylyl sulfate (R00509, EC 2.7.1.25). Catalysed by 3'-phosphoadenosine 5'-phosphosulfate synthase: PAPSS2, PAPSS1.
